Tyrosine metabolism in Escherichia coli EC1863
Subsystem of AGORA2 Escherichia coli EC1863, a genome-scale metabolic model of Escherichia coli EC1863, version 2.01. It holds 9 reactions and 16 genes.

reaction | equation | compartment | EC | gene rule | PMID
3, 4-Dihydroxyphenylethyleneglycol:NAD+ Oxidoreductase | 3,4-Dihydroxymandelaldehyde + H+ + NADH ⇌ 3,4-Dihydroxyphenylethyleneglycol + NAD+ | cytosol | 1.1.1.1 | ECEC1863_RS23935 or ECEC1863_RS01875 or ECEC1863_RS16820 or WP_000737331.1 or ECEC1863_RS18115 or ECEC1863_RS05525 | -
Gentisate:oxygen 1,2-oxidoreductase (decyclizing) | 2,5-dihydroxybenzoate + O2 ⇌ H+ + Maleylpyruvate | cytosol | - | ECEC1863_RS12745 or WP_000131688.1 | -
3-Maleylpyruvate cis-trans-isomerase | Maleylpyruvate ⇌ 3-Fumarylpyruvate | cytosol | - | WP_000861334.1 | -
Arogenate dehydrogenase (NAD+) | L-Arogenate + NAD+ ⇌ CO2 + NADH + L-tyrosine | cytosol | 1.3.1.43 | 1005548.3.3074_10_23.peg | -
2-iminoacetate synthase | S-Adenosyl-L-methionine + NADPH + L-tyrosine ⇌ 5-Deoxyadenosine + H+ + Iminoglycine + L-methionine + NADP+ + p-Cresol | cytosol | - | 1005548.3.4600.peg | -
Tyrosine Transaminase | 2-Oxoglutarate + L-tyrosine ⇌ 3-(4-hydroxyphenyl)pyruvate + L-glutamate | cytosol | 2.6.1.1, 2.6.1.5, 2.6.1.57, 2.6.1.9 | 1005548.3.2353_20.peg or 1005548.3.4686_16.peg or 1005548.3.834_16_21.peg or 1005548.3.834_16_21.peg | -
4-Hydroxyphenylpyruvate:oxygen oxidoreductase (decarboxylating) | 2 3-(4-hydroxyphenyl)pyruvate + O2 → 2 4-hydroxyphenylacetate + 2 CO2 | cytosol | - | WP_000815358.1 | -
prephenate dehydrogenase | NAD+ + Prephenate → 3-(4-hydroxyphenyl)pyruvate + CO2 + NADH | cytosol | 1.3.1.12 | 1005548.3.3074_10_23.peg | -
PrephenateNADP+ oxidoreductase(decarboxylating) | NADP+ + Prephenate → 3-(4-hydroxyphenyl)pyruvate + CO2 + NADPH | cytosol | 1.3.1.13 | ECEC1863_RS10335 | -

Genes: 1005548.3.4600.peg, ECEC1863_RS23935, ECEC1863_RS01875, ECEC1863_RS16820, WP_000737331.1, ECEC1863_RS18115, ECEC1863_RS05525, WP_000815358.1, ECEC1863_RS12745, WP_000131688.1, 1005548.3.3074_10_23.peg, WP_000861334.1, ECEC1863_RS10335, 1005548.3.2353_20.peg, 1005548.3.4686_16.peg, 1005548.3.834_16_21.peg